One subsystem of Model Exported from COBRA Toolbox (LucaKristinas/msc-thesis-metabolism-to-ecology), a genome-scale metabolic model of an organism or community that the file does not name: 4 reactions.

1. Lumped reaction for: DHORD5, FRD2
   (S)-Dihydroorotate + Fumarate → Orotate + Succinate  (cytosol)

2. Lumped reaction for: FRD7, DHORD2
   Fumarate + (S)-Dihydroorotate → Succinate + Orotate  (cytosol)

3. Lumped reaction for: NTPP5, GK2, Pseudo_Group_59, NTP1, RNTR1, PPK2, NTPP2, GPPT, NTP2, NTPP7, NTPP6, NTP3, Pseudo_Group_60, NTPTP2
   9 H2O + 2 dATP + 9 ATP + 2 L-Aspartate + 2 L-Glutamine + 5-Phospho-alpha-D-ribose 1-diphosphate + Formate + Glycine + CO2 + Reduced thioredoxin + 3 GTP + Phosphoenolpyruvate + dTTP + IMP → 15 H+ + 4 Diphosphate + dAMP + 2 GDP + 2 dADP + 7 ADP + 9 Phosphate + 2 L-Glutamate + 2 Fumarate + 5-Amino-1-(5-Phospho-D-ribosyl)imidazole-4-carboxamide + Oxidized thioredoxin + 2 Inorganic triphosphate + Pyruvate + dTMP + 2 AMP + Guanosine  (cytosol)

4. Lumped reaction for: DHORD_NAD, ADK2, GMPS2, DHORDfum, IMPD, Pseudo_Group_61, Pseudo_Group_62, CTPS2
   2 Nicotinamide adenine dinucleotide + 3 (S)-Dihydroorotate + Inorganic triphosphate + 2 ATP + 2 L-Glutamine + 5 H2O + Fumarate + 2 IMP + 5-Amino-1-(5-Phospho-D-ribosyl)imidazole-4-carboxamide + 10-Formyltetrahydrofolate + 2 Orotidine 5'-phosphate + L-Aspartate + Carbamoyl phosphate + UTP → 7 H+ + 2 Nicotinamide adenine dinucleotide - reduced + 3 Orotate + 2 ADP + Diphosphate + 2 L-Glutamate + GMP + Succinate + 5,6,7,8-Tetrahydrofolate + 2 5-Formamido-1-(5-phospho-D-ribosyl)imidazole-4-carboxamide + 5-Phospho-alpha-D-ribose 1-diphosphate + 2 Phosphate + 2 N-Carbamoyl-L-aspartate + CO2 + UMP + CTP  (cytosol)

Subsystem: Purine Pyrimidine Biosynthesis